Polyprenyl Metabolism in an organism or community that the file does not name
Subsystem of D3R19 (sirno/niche_expansion_data), a genome-scale metabolic model of an organism or community that the file does not name. It holds 3 reactions and 1 gene.
The model file names no subsystems; reactions are grouped by the subsystem or pathway that their identifiers have in BiGG, VMH, KEGG or MetaCyc, so a group may be only a fragment of its pathway.

reaction | equation | compartment | EC | gene rule | PMID
DPPS: Decaprenyl synthase | Farnesyl diphosphate + 7 Isopentenyl diphosphate => 7 Diphosphate + All trans Decaprenyl diphosphate | cytosol | 2.5.1.91 | SEED_fig_6666666_289145_peg_19 | -
UDPDPS: Undecaprenyl-diphosphate synthase | Isopentenyl diphosphate + All trans Decaprenyl diphosphate => Diphosphate + Undecaprenyl diphosphate | cytosol | - | SEED_fig_6666666_289145_peg_19 | -
MECDPDH: 2C-methyl-D-erythritol 2,4 cyclodiphosphate dehydratase | 2-C-methyl-D-erythritol 2,4-cyclodiphosphate + H+ => 1-hydroxy-2-methyl-2-(E)-butenyl 4-diphosphate + H2O | cytosol | - | - | -